Drug metabolism - other enzymes in Gardnerella vaginalis
Subsystem of 2702.484 (emmamglass/bacterialvaginosis_interactions), a genome-scale metabolic model of Gardnerella vaginalis. It holds 6 reactions and 5 genes.
The model file names no subsystems; reactions are grouped by the subsystem or pathway that their identifiers have in BiGG, VMH, KEGG or MetaCyc, so a group may be only a fragment of its pathway.
The model names genes by KEGG entries, such as psyt:DSAG12_03462. These are probably homologs, not this organism's own genes.

reaction | equation | compartment | EC | gene rule | PMID
rxn11757_c: 5-fluorouridine:phosphate alpha-D-ribosyltransferase | Ribose 1-phosphate + 5-FU -> 5-Fluorouridine + Phosphate | cytosol | 2.4.2.3 | psyt:DSAG12_03462 | -
rxn11766_c: 6-Methylthiopurine 5'-Monophosphate Ribonucleotide:Diphosphate Phospho-D-Ribosyltransferase | PRPP + 6-Methylmercaptopurine <-> 6-Methylthioinosine-5'-monophosphate + PPi + H+ | cytosol | 2.4.2.8 | gva:HMPREF0424_1133 | -
rxn11765_c: 6-Thioinosine 5'-Monophosphate:Diphosphate Phospho-D-Ribosyltransferase | Mercaptopurine + PRPP <-> 6-Thioinosine 5'-monophosphate + PPi + H+ | cytosol | 2.4.2.8 | gva:HMPREF0424_1133 | -
rxn11768_c: 6-thioinosine 5'-monophosphate:NAD+ oxidoreductase | 6-Thioinosine 5'-monophosphate + H2O + NAD <-> 6-Thioxanthine 5'-monophosphate + NADH + H+ | cytosol | 1.1.1.205 | gva:HMPREF0424_1082 or gva:HMPREF0424_0814 | -
rxn11772_c: 6-Thioxanthine 5'-Monophosphate:L-Glutamine Amido-Ligase (Amp-Forming) | H2O + ATP + L-Glutamine + 6-Thioxanthine 5'-monophosphate <-> 6-Thioguanosine monophosphate + PPi + AMP + L-Glutamate + 3 H+ | cytosol | 6.3.5.2 | gva:HMPREF0424_0626 | -
rxn11773_c: 6-Thioguanosine Monophosphate:Diphosphate Phospho-D-Ribosyltransferase | Thioguanine + PRPP <-> 6-Thioguanosine monophosphate + PPi + H+ | cytosol | 2.4.2.8 | gva:HMPREF0424_1133 | -